1529.18 (emmamglass/ProbioticsAndWomensHealth): Exchange and demand reactions
Organism: Clostridium cadaveris
49 reactions.

Boundary reactions, extracellular, both ways: Co2+; D-Fructose; K+; Fe2+; L-Tryptophan; Citrulline; Oxaloacetate; Thyminose; Pyridoxol; L-Proline; Cl-; Riboflavin; Tetrathionate; Ca2+; L-Histidine; L-Leucine; Deoxyadenosine; L-Glutamate; L-Valine; Thiamin; Folate; Citrate; BIOT; Na+; Mn2+; PAN; Phosphate; L-Phenylalanine; L-Methionine; Mg; Nicotinamide; H+; H2O; Sulfite; methymenaquinol 7; L-Alanine; L-Arginine; L-Asparagine; L-Aspartate; L-Cysteine; L-Glutamine; Glycine; L-Isoleucine; L-Lysine; L-Serine; L-Threonine; L-Tyrosine; D-Glucose.

Boundary reactions, cytosol, leaves the system: Biomass.